One subsystem of Path2Models BMID000000141633, a genome-scale metabolic model of Gloeobacter violaceus (strain PCC 7421): 8 reactions and 29 genes.
The model assigns no subsystems; reactions are grouped by the KEGG pathway of their KEGG reaction, so a group may be only a fragment of its pathway. Arrows are two-way because the pipeline did not curate directions.

1. ATP:D-glucose 6-phosphotransferase, EC 2.7.1.1, 2.7.1.2
   H(+) + beta-D-glucose 6-phosphate(2-) + ADP <-> ATP + D-glucopyranose  (intracellular)
   Genes: gll1169 or gll3630
   KEGG R00299

2. dTDP-6-deoxy-L-talose:NADP+ 4-oxidoreductase, EC 1.1.1.133, 1.1.1.134
   H(+) + dTDP-4-dehydro-6-deoxy-L-mannose(2-) + NADPH <-> NADP(+) + dTDP-6-deoxy-beta-L-mannose  (intracellular)
   Genes: glr3121 or gvip447 or MetaCyc_GH9A_3276_MONOMER
   KEGG R02776, R02777

3. dTDP-4-dehydro-6-deoxy-D-glucose 3,5-epimerase, EC 5.1.3.13
   dTDP-4-dehydro-6-deoxy-L-mannose(2-) <-> dTDP-4-dehydro-6-deoxy-alpha-D-glucose  (intracellular)
   Genes: gvip050 or gvip304 or gvip503 or MetaCyc_GH9A_473_MONOMER or MetaCyc_GH9A_2231_MONOMER or MetaCyc_GH9A_3752_MONOMER
   KEGG R06514

4. dTDPglucose 4,6-hydro-lyase, EC 4.2.1.46
   H2O + dTDP-4-dehydro-6-deoxy-alpha-D-glucose <-> dTDP-alpha-D-glucose  (intracellular)
   Genes: gvip048 or gvip303 or gvip448 or gvip510 or MetaCyc_GH9A_471_MONOMER or MetaCyc_GH9A_2205_MONOMER or MetaCyc_GH9A_3277_MONOMER or MetaCyc_GH9A_3823_MONOMER
   KEGG R06513

5. dTTP:alpha-D-glucose-1-phosphate thymidylyltransferase, EC 2.7.7.24, 2.7.7.33
   H(+) + diphosphate(3-) + dTDP-alpha-D-glucose <-> H(+) + dTTP(3-) + alpha-D-glucose 1-phosphate(2-)  (intracellular)
   Genes: gll1783 or gvip049 or gvip449 or MetaCyc_GH9A_472_MONOMER or MetaCyc_GH9A_1806_MONOMER or MetaCyc_GH9A_3279_MONOMER
   KEGG R02328

6. alpha-D-Glucose 1-phosphate 1,6-phosphomutase, EC 5.4.2.2, 5.4.2.5
   beta-D-glucose 6-phosphate(2-) <-> alpha-D-glucose 1-phosphate(2-)  (intracellular)
   Genes: gll3983
   KEGG R08639

7. 1D-myo-inositol-3-phosphate lyase (isomerizing), EC 5.5.1.4
   beta-D-glucose 6-phosphate(2-) <-> 1D-myo-inositol 3-phosphate(2-)  (intracellular)
   KEGG R07324

8. 1D-myo-Inositol 3-phosphate phosphohydrolase, EC 3.1.3.25
   H2O + 1D-myo-inositol 3-phosphate(2-) <-> myo-inositol + phosphate  (intracellular)
   Genes: glr1322 or MetaCyc_GH9A_1336_MONOMER or MetaCyc_GH9A_3694_MONOMER
   KEGG R01187

Subsystem: Streptomycin biosynthesis